One subsystem of C_beijerinckii_13821 (DriesClose/Validation-PaRMMoSaHN), a genome-scale metabolic model of an organism or community that the file does not name: 7 reactions and 4 genes.

- ATP + Nicotinamide ribonucleotide <=> PPi + NAD in the cytosol. ATP:nicotinamide-nucleotide adenylyltransferase (EC 2.7.7.18), encoded by EGBHEG_25400.
- H2O + Nicotinamide => NH3 + Niacin in the cytosol. Nicotinamide amidohydrolase (EC 3.5.1.19), encoded by EGBHEG_01880.
- PRPP + Niacin => PPi + Nicotinate ribonucleotide in the cytosol. Nicotinate D-ribonucleotide:diphosphate phosphoribosyltransferase (EC 6.3.4.21, 2.4.2.11), encoded by EGBHEG_20395.
- ATP + Nicotinate ribonucleotide <=> PPi + Deamido-NAD in the cytosol. ATP:nicotinamide-nucleotide adenylyltransferase (EC 2.7.7.18), encoded by EGBHEG_25400.
- NH3 + ATP + Deamido-NAD => PPi + 2 H+ + NAD + AMP in the cytosol. deamido-NAD+:ammonia ligase (AMP-forming) (EC 6.3.5.1), encoded by EGBHEG_18740.
- H2O + ATP + L-Glutamine + Deamido-NAD => PPi + 2 H+ + NAD + L-Glutamate + AMP in the cytosol. Deamido-NAD+:L-glutamine amido-ligase (AMP-forming) (EC 6.3.5.1), encoded by EGBHEG_18740.
- H2O + ATP + PRPP + Niacin => PPi + Phosphate + H+ + ADP + Nicotinate ribonucleotide in the cytosol. nicotinic acid mononucleotide pyrophosphorylase (EC 6.3.4.21, 2.4.2.11), encoded by EGBHEG_20395.

Subsystem: NAD salvage pathway V (PNC V cycle)